One subsystem of Clostridium difficile 630 (csbl/Jenior_CdifficileGENRE_2021), a genome-scale metabolic model of Clostridioides difficile 630: 12 reactions and 8 genes.
The model file names no subsystems; reactions are grouped by the subsystem or pathway that their identifiers have in BiGG, VMH, KEGG or MetaCyc, so a group may be only a fragment of its pathway.

1. 5-methyltetrahydrofolate:NADP+ oxidoreductase, EC 1.5.1.20
   NADP + 5-Methyltetrahydrofolate ⇌ NADPH + H+ + 5-10-Methylenetetrahydrofolate  (cytosol)
   Genes: 272563_._8_._peg_._759

2. 5,10-methylenetetrahydrofolate:NADP+ oxidoreductase, EC 1.5.1.5
   NADP + 5-10-Methylenetetrahydrofolate ⇌ NADPH + 5-10-Methenyltetrahydrofolate  (cytosol)
   Genes: 272563_._8_._peg_._757 and 272563_._8_._peg_._757

3. 5,10-Methenyltetrahydrofolate 5-hydrolase(decyclizing), EC 3.5.4.9
   H2O + 5-10-Methenyltetrahydrofolate ⇌ H+ + 10-Formyltetrahydrofolate  (cytosol)
   Genes: 272563_._8_._peg_._755 or (272563_._8_._peg_._757 and 272563_._8_._peg_._757)

4. Formate:tetrahydrofolate ligase (ADP-forming), EC 6.3.4.3
   ATP + Formate + Tetrahydrofolate ⇌ ADP + Phosphate + 10-Formyltetrahydrofolate  (cytosol)
   Genes: 272563_._8_._peg_._755

5. 5-Formiminotetrahydrofolate ammonia-lyase (cyclizing), EC 4.3.1.4
   NH3 + 5-10-Methenyltetrahydrofolate → 2 H+ + 5-Formiminotetrahydrofolate  (cytosol)
   Genes: 272563_._8_._peg_._756

6. rxn03005, EC 2.1.2.2
   2 H+ + Tetrahydrofolate + N-Formyl-GAR ⇌ H2O + 5-10-Methenyltetrahydrofolate + GAR  (cytosol)
   Genes: 272563_._8_._peg_._240

7. S-Aminomethyldihydrolipoylprotein:(6S)-tetrahydrofolate aminomethyltransferase (ammonia-forming), EC 2.1.2.10
   H2O + 5-10-Methenyltetrahydrofolate ⇌ H+ + 5-Formyltetrahydrofolate  (cytosol)
   Genes: 272563_._8_._peg_._240

8. 5-Formyltetrahydrofolate:L-glutamate N-formiminotransferase, EC 2.1.2.5
   L-Glutamate + 5-Formyltetrahydrofolate ⇌ H+ + Tetrahydrofolate + N-Formyl-L-glutamate  (cytosol)
   Genes: 272563_._8_._peg_._2708

9. 5,6,7,8-Tetrahydrofolate:NADP+ oxidoreductase, EC 1.5.1.3
   NADP + Tetrahydrofolate ⇌ NADPH + H+ + Dihydrofolate  (cytosol)
   Genes: 272563_._8_._peg_._2946

10. Dihydrofolate:NADP+ oxidoreductase, EC 1.5.1.3
   NADP + Dihydrofolate ⇌ NADPH + H+ + Folate  (cytosol)
   Genes: 272563_._8_._peg_._2946

11. 5-Formyltetrahydrofolate cyclo-ligase (ADP-forming), EC 6.3.3.2
   ATP + 5-Formyltetrahydrofolate → ADP + Phosphate + 5-10-Methenyltetrahydrofolate  (cytosol)
   Genes: 272563_._8_._peg_._3621

12. 5-methyltetrahydrofolate:NAD+ oxidoreductase, EC 1.5.1.20
   NAD + 5-Methyltetrahydrofolate ⇌ NADH + H+ + 5-10-Methylenetetrahydrofolate  (cytosol)
   Genes: 272563_._8_._peg_._759

Subsystem: One carbon pool by folate